Metabolic pathways - Limnobaculum zhutongyuii (part 2 of 7)
KEGG pathway prag01100
Organism: Limnobaculum zhutongyuii (Prokaryotes > Bacteria > Enterobacteria > Limnobaculum)
Derived from the reference map by orthology, which does not show that the pathway is active here.

KDO2-lipid A biosynthesis, Raetz pathway, LpxL-LpxM type (module M00060, complete in this genome):
(10) Lauroyl-KDO2-lipid IV(A) <=> KDO2-lipid A. Tetradecanoyl-[acp] + Lauroyl-KDO2-lipid IV(A) <=> KDO2-lipid A + Acyl-carrier protein (R05075, EC 2.3.1.243). Catalysed by lauroyl-Kdo2-lipid IVA myristoyltransferase: msbB (EKN56_08875).

Lysine biosynthesis, succinyl-DAP pathway, aspartate => lysine (module M00016, complete in this genome):
(1) L-Aspartate <=> 4-Phospho-L-aspartate. ATP + L-Aspartate <=> ADP + 4-Phospho-L-aspartate (R00480, EC 2.7.2.4). Catalysed by aspartate kinase: lysC (EKN56_16660); bifunctional aspartokinase / homoserine dehydrogenase 1: thrA (EKN56_14270); bifunctional aspartokinase / homoserine dehydrogenase 2: EKN56_00690.
(2) 4-Phospho-L-aspartate <=> L-Aspartate 4-semialdehyde. L-Aspartate 4-semialdehyde + Orthophosphate + NADP+ <=> 4-Phospho-L-aspartate + NADPH + H+ (R02291, EC 1.2.1.11). Catalysed by aspartate-semialdehyde dehydrogenase: asd (EKN56_19055).
(3) L-Aspartate 4-semialdehyde <=> (2S,4S)-4-Hydroxy-2,3,4,5-tetrahydrodipicolinate. L-Aspartate 4-semialdehyde + Pyruvate <=> (2S,4S)-4-Hydroxy-2,3,4,5-tetrahydrodipicolinate + H2O (R10147, EC 4.3.3.7). Catalysed by 4-hydroxy-tetrahydrodipicolinate synthase: EKN56_00245, EKN56_09100, EKN56_17200.
(4) (2S,4S)-4-Hydroxy-2,3,4,5-tetrahydrodipicolinate <=> 2,3,4,5-Tetrahydrodipicolinate. 2,3,4,5-Tetrahydrodipicolinate + NAD+ + H2O <=> (2S,4S)-4-Hydroxy-2,3,4,5-tetrahydrodipicolinate + NADH + H+ (R04198, EC 1.17.1.8). Catalysed by 4-hydroxy-tetrahydrodipicolinate reductase: EKN56_14150. Alternatively: 2,3,4,5-Tetrahydrodipicolinate + NADP+ + H2O <=> (2S,4S)-4-Hydroxy-2,3,4,5-tetrahydrodipicolinate + NADPH + H+ (R04199, EC 1.17.1.8). Catalysed by 4-hydroxy-tetrahydrodipicolinate reductase: EKN56_14150.
(5) 2,3,4,5-Tetrahydrodipicolinate <=> N-Succinyl-2-L-amino-6-oxoheptanedioate. Succinyl-CoA + 2,3,4,5-Tetrahydrodipicolinate + H2O <=> CoA + N-Succinyl-2-L-amino-6-oxoheptanedioate (R04365, EC 2.3.1.117). Catalysed by 2,3,4,5-tetrahydropyridine-2,6-dicarboxylate N-succinyltransferase: dapD (EKN56_04015).
(6) N-Succinyl-2-L-amino-6-oxoheptanedioate <=> N-Succinyl-LL-2,6-diaminoheptanedioate. N-Succinyl-LL-2,6-diaminoheptanedioate + 2-Oxoglutarate <=> N-Succinyl-2-L-amino-6-oxoheptanedioate + L-Glutamate (R04475, EC 2.6.1.17). Catalysed by acetylornithine/N-succinyldiaminopimelate aminotransferase: EKN56_18690.
(7) N-Succinyl-LL-2,6-diaminoheptanedioate <=> LL-2,6-Diaminoheptanedioate. N-Succinyl-LL-2,6-diaminoheptanedioate + H2O <=> Succinate + LL-2,6-Diaminoheptanedioate (R02734, EC 3.5.1.18). Catalysed by succinyl-diaminopimelate desuccinylase: dapE (EKN56_17145).
(8) LL-2,6-Diaminoheptanedioate <=> meso-2,6-Diaminoheptanedioate (R02735, EC 5.1.1.7). Catalysed by diaminopimelate epimerase: EKN56_01050.
(9) meso-2,6-Diaminoheptanedioate <=> L-Lysine. meso-2,6-Diaminoheptanedioate <=> L-Lysine + CO2 (R00451, EC 4.1.1.20). Catalysed by diaminopimelate decarboxylase: lysA (EKN56_01045).

Methionine biosynthesis, aspartate => homoserine => methionine (module M00017, complete in this genome):
(1) L-Aspartate <=> 4-Phospho-L-aspartate. Reaction R00480 (lysC, thrA, EKN56_00690), as in step 1 of module M00016.
(2) 4-Phospho-L-aspartate <=> L-Aspartate 4-semialdehyde. Reaction R02291 (asd), as in step 2 of module M00016.
(3) L-Aspartate 4-semialdehyde <=> L-Homoserine. L-Homoserine + NAD+ <=> L-Aspartate 4-semialdehyde + NADH + H+ (R01773, EC 1.1.1.3). Catalysed by bifunctional aspartokinase / homoserine dehydrogenase 1: thrA; bifunctional aspartokinase / homoserine dehydrogenase 2: EKN56_00690. Alternatively: L-Homoserine + NADP+ <=> L-Aspartate 4-semialdehyde + NADPH + H+ (R01775, EC 1.1.1.3). Catalysed by bifunctional aspartokinase / homoserine dehydrogenase 1: thrA; bifunctional aspartokinase / homoserine dehydrogenase 2: EKN56_00690.
(4) L-Homoserine <=> O-Succinyl-L-homoserine. Succinyl-CoA + L-Homoserine <=> CoA + O-Succinyl-L-homoserine (R01777, EC 2.3.1.46). Catalysed by homoserine O-succinyltransferase/O-acetyltransferase: EKN56_16695.
(5) O-Succinyl-L-homoserine <=> L-Cystathionine. O-Succinyl-L-homoserine + L-Cysteine <=> L-Cystathionine + Succinate (R03260, EC 2.5.1.48). Catalysed by cystathionine gamma-synthase: EKN56_00685.
(6) From the product of step 3: L-Homoserine <=> O-Phospho-L-homoserine. ATP + L-Homoserine <=> ADP + O-Phospho-L-homoserine (R01771, EC 2.7.1.39). Catalysed by homoserine kinase: EKN56_14265.
(7) O-Phospho-L-homoserine <=> L-Cystathionine. Reaction R13363. No gene is listed for this step.
(8) L-Cystathionine <=> L-Homocysteine. L-Cystathionine + H2O <=> L-Homocysteine + Ammonia + Pyruvate (R01286, EC 4.4.1.13). Catalysed by cysteine-S-conjugate beta-lyase: metC (EKN56_05780); cysteine-S-conjugate beta-lyase: EKN56_09035.
(9) L-Homocysteine <=> L-Methionine. 5-Methyltetrahydrofolate + L-Homocysteine <=> Tetrahydrofolate + L-Methionine (R00946, EC 2.1.1.13). Catalysed by 5-methyltetrahydrofolate--homocysteine methyltransferase: metH (EKN56_16690). Alternatively: 5-Methyltetrahydropteroyltri-L-glutamate + L-Homocysteine <=> Tetrahydropteroyltri-L-glutamate + L-Methionine (R04405, EC 2.1.1.14). Catalysed by 5-methyltetrahydropteroyltriglutamate--homocysteine methyltransferase: metE (EKN56_01150).

Heme biosynthesis, plants and bacteria, glutamate => heme (module M00121, complete in this genome):
(1) L-Glutamate <=> L-Glutamyl-tRNA(Glu). tRNA(Glu) + L-Glutamate + ATP <=> L-Glutamyl-tRNA(Glu) + Diphosphate + AMP (R05578, EC 6.1.1.17). Catalysed by glutamyl-tRNA synthetase: EKN56_16895.
(2) L-Glutamyl-tRNA(Glu) <=> (S)-4-Amino-5-oxopentanoate. L-Glutamyl-tRNA(Glu) + NADPH + H+ <=> (S)-4-Amino-5-oxopentanoate + tRNA(Glu) + NADP+ (R04109, EC 1.2.1.70). Catalysed by glutamyl-tRNA reductase: EKN56_09255.
(3) (S)-4-Amino-5-oxopentanoate <=> 5-Aminolevulinate. 5-Aminolevulinate <=> (S)-4-Amino-5-oxopentanoate (R02272, EC 5.4.3.8). Catalysed by glutamate-1-semialdehyde 2,1-aminomutase: hemL (EKN56_13485).
(4) 5-Aminolevulinate <=> Porphobilinogen. 2 5-Aminolevulinate <=> Porphobilinogen + 2 H2O (R00036, EC 4.2.1.24). Catalysed by porphobilinogen synthase: hemB (EKN56_19085).
(5) Porphobilinogen <=> Hydroxymethylbilane. 4 Porphobilinogen + H2O <=> Hydroxymethylbilane + 4 Ammonia (R00084, EC 2.5.1.61). Catalysed by hydroxymethylbilane synthase: hemC (EKN56_01025).
(6) Hydroxymethylbilane <=> Uroporphyrinogen III. Hydroxymethylbilane <=> Uroporphyrinogen III + H2O (R03165, EC 4.2.1.75). Catalysed by uroporphyrinogen-III synthase: EKN56_01020.
(7) Uroporphyrinogen III <=> Coproporphyrinogen III. Uroporphyrinogen III <=> Coproporphyrinogen III + 4 CO2 (R03197, EC 4.1.1.37). Catalysed by uroporphyrinogen decarboxylase: EKN56_17875.
(8) Coproporphyrinogen III <=> Protoporphyrinogen IX. Coproporphyrinogen III + 2 S-Adenosyl-L-methionine <=> Protoporphyrinogen IX + 2 CO2 + 2 L-Methionine + 2 5'-Deoxyadenosine (R06895, EC 1.3.98.3). Catalysed by oxygen-independent coproporphyrinogen III oxidase: hemN (EKN56_00365).
(9) Protoporphyrinogen IX <=> Protoporphyrin. Protoporphyrinogen IX + 3 Quinone <=> Protoporphyrin + 3 Hydroquinone (R09489, EC 1.3.5.3). Catalysed by menaquinone-dependent protoporphyrinogen oxidase: EKN56_01170.
(10) Protoporphyrin <=> Heme. Protoporphyrin + Fe2+ <=> Heme + 2 H+ (R00310, EC 4.98.1.1). Catalysed by protoporphyrin/coproporphyrin ferrochelatase: EKN56_11390.

Riboflavin biosynthesis, plants and bacteria, GTP => riboflavin/FMN/FAD (module M00125, complete in this genome):
(1) GTP <=> 2,5-Diamino-6-(5-phospho-D-ribosylamino)pyrimidin-4(3H)-one. GTP + 4 H2O <=> Formate + 2,5-Diamino-6-(5-phospho-D-ribosylamino)pyrimidin-4(3H)-one + 2 Orthophosphate (R00425, EC 3.5.4.25). Catalysed by GTP cyclohydrolase II: ribA (EKN56_07110).
(2) 2,5-Diamino-6-(5-phospho-D-ribosylamino)pyrimidin-4(3H)-one <=> 5-Amino-6-(5'-phosphoribosylamino)uracil. 2,5-Diamino-6-(5-phospho-D-ribosylamino)pyrimidin-4(3H)-one + H2O <=> 5-Amino-6-(5'-phosphoribosylamino)uracil + Ammonia (R03459, EC 3.5.4.26). Catalysed by diaminohydroxyphosphoribosylaminopyrimidine deaminase / 5-amino-6-(5-phosphoribosylamino)uracil reductase: ribD (EKN56_04490).
(3) 5-Amino-6-(5'-phosphoribosylamino)uracil <=> 5-Amino-6-(5'-phospho-D-ribitylamino)uracil. 5-Amino-6-(5'-phospho-D-ribitylamino)uracil + NADP+ <=> 5-Amino-6-(5'-phosphoribosylamino)uracil + NADPH + H+ (R03458, EC 1.1.1.193). Catalysed by diaminohydroxyphosphoribosylaminopyrimidine deaminase / 5-amino-6-(5-phosphoribosylamino)uracil reductase: ribD.
(4) 5-Amino-6-(5'-phospho-D-ribitylamino)uracil <=> 5-Amino-6-(1-D-ribitylamino)uracil. 5-Amino-6-(5'-phospho-D-ribitylamino)uracil + H2O <=> 5-Amino-6-(1-D-ribitylamino)uracil + Orthophosphate (R07280, EC 3.1.3.104). Catalysed by FMN hydrolase / 5-amino-6-(5-phospho-D-ribitylamino)uracil phosphatase: yigB (EKN56_01065).
(5) New starting compound: D-Ribulose 5-phosphate <=> L-3,4-Dihydroxybutan-2-one 4-phosphate. D-Ribulose 5-phosphate <=> L-3,4-Dihydroxybutan-2-one 4-phosphate + Formate (R07281, EC 4.1.99.12). Catalysed by 3,4-dihydroxy 2-butanone 4-phosphate synthase: ribB (EKN56_15490).
(6) 5-Amino-6-(1-D-ribitylamino)uracil + L-3,4-Dihydroxybutan-2-one 4-phosphate <=> 6,7-Dimethyl-8-(D-ribityl)lumazine. 5-Amino-6-(1-D-ribitylamino)uracil + L-3,4-Dihydroxybutan-2-one 4-phosphate <=> 6,7-Dimethyl-8-(D-ribityl)lumazine + 2 H2O + Orthophosphate (R04457, EC 2.5.1.78). Catalysed by 6,7-dimethyl-8-ribityllumazine synthase: EKN56_04495.
(7) 6,7-Dimethyl-8-(D-ribityl)lumazine <=> Riboflavin. 2 6,7-Dimethyl-8-(D-ribityl)lumazine <=> Riboflavin + 5-Amino-6-(1-D-ribitylamino)uracil (R00066, EC 2.5.1.9). Catalysed by riboflavin synthase: EKN56_08230.
(8) Riboflavin <=> FMN. ATP + Riboflavin <=> ADP + FMN (R00549, EC 2.7.1.26). Catalysed by riboflavin kinase / FMN adenylyltransferase: EKN56_14170.
(9) FMN <=> FAD. ATP + FMN <=> Diphosphate + FAD (R00161, EC 2.7.7.2). Catalysed by riboflavin kinase / FMN adenylyltransferase: EKN56_14170.

Menaquinone biosynthesis, chorismate (+ polyprenyl-PP) => menaquinol (module M00116, complete in this genome):
(1) Chorismate <=> Isochorismate (R01717, EC 5.4.4.2). Catalysed by menaquinone-specific isochorismate synthase: menF (EKN56_05705).
(2) Isochorismate <=> 2-Succinyl-5-enolpyruvyl-6-hydroxy-3-cyclohexene-1-carboxylate. Isochorismate + 2-Oxoglutarate <=> 2-Succinyl-5-enolpyruvyl-6-hydroxy-3-cyclohexene-1-carboxylate + CO2 (R08165, EC 2.2.1.9). Catalysed by 2-succinyl-5-enolpyruvyl-6-hydroxy-3-cyclohexene-1-carboxylate synthase: EKN56_05665.
(3) 2-Succinyl-5-enolpyruvyl-6-hydroxy-3-cyclohexene-1-carboxylate <=> (1R,6R)-6-Hydroxy-2-succinylcyclohexa-2,4-diene-1-carboxylate. 2-Succinyl-5-enolpyruvyl-6-hydroxy-3-cyclohexene-1-carboxylate <=> (1R,6R)-6-Hydroxy-2-succinylcyclohexa-2,4-diene-1-carboxylate + Pyruvate (R08166, EC 4.2.99.20). Catalysed by 2-succinyl-6-hydroxy-2,4-cyclohexadiene-1-carboxylate synthase: EKN56_05660.
(4) (1R,6R)-6-Hydroxy-2-succinylcyclohexa-2,4-diene-1-carboxylate <=> 2-Succinylbenzoate. 2-Succinylbenzoate + H2O <=> (1R,6R)-6-Hydroxy-2-succinylcyclohexa-2,4-diene-1-carboxylate (R04031, EC 4.2.1.113). Catalysed by o-succinylbenzoate synthase: EKN56_05650.
(5) 2-Succinylbenzoate <=> 2-Succinylbenzoyl-CoA. ATP + 2-Succinylbenzoate + CoA <=> AMP + Diphosphate + 2-Succinylbenzoyl-CoA (R04030, EC 6.2.1.26). Catalysed by o-succinylbenzoate---CoA ligase: EKN56_05645.
(6) 2-Succinylbenzoyl-CoA <=> 1,4-Dihydroxy-2-naphthoyl-CoA. 2-Succinylbenzoyl-CoA <=> 1,4-Dihydroxy-2-naphthoyl-CoA + H2O (R07263, EC 4.1.3.36). Catalysed by naphthoate synthase: menB (EKN56_05655).
(7) 1,4-Dihydroxy-2-naphthoyl-CoA <=> 1,4-Dihydroxy-2-naphthoate. 1,4-Dihydroxy-2-naphthoyl-CoA + H2O <=> 1,4-Dihydroxy-2-naphthoate + CoA (R07262, EC 3.1.2.28). Catalysed by 1,4-dihydroxy-2-naphthoyl-CoA hydrolase: EKN56_07425.
(8) 1,4-Dihydroxy-2-naphthoate + all-trans-Polyprenyl diphosphate <=> Demethylmenaquinol. all-trans-Polyprenyl diphosphate + 1,4-Dihydroxy-2-naphthoate <=> Demethylmenaquinol + Diphosphate + CO2 (R10757, EC 2.5.1.74). Catalysed by 1,4-dihydroxy-2-naphthoate polyprenyltransferase: EKN56_00640.
(9) Demethylmenaquinol <=> Menaquinol. Demethylmenaquinol + S-Adenosyl-L-methionine <=> Menaquinol + S-Adenosyl-L-homocysteine (R09736, EC 2.1.1.163). Catalysed by demethylmenaquinone methyltransferase / 2-methoxy-6-polyprenyl-1,4-benzoquinol methylase: ubiE (EKN56_19140).

Ubiquinone biosynthesis, prokaryotes, chorismate (+ polyprenyl-PP) => ubiquinol (module M00117, complete in this genome):
(1) Chorismate <=> 4-Hydroxybenzoate. 4-Hydroxybenzoate + Pyruvate <=> Chorismate (R01302, EC 4.1.3.40). Catalysed by chorismate lyase: ubiC (EKN56_16635).
(2) 4-Hydroxybenzoate + all-trans-Polyprenyl diphosphate <=> 4-Hydroxy-3-polyprenylbenzoate. all-trans-Polyprenyl diphosphate + 4-Hydroxybenzoate <=> 4-Hydroxy-3-polyprenylbenzoate + Diphosphate (R05000, EC 2.5.1.39). Catalysed by 4-hydroxybenzoate polyprenyltransferase: EKN56_16630.
(3) 4-Hydroxy-3-polyprenylbenzoate <=> 2-Polyprenylphenol. 2-Polyprenylphenol + CO2 <=> 4-Hydroxy-3-polyprenylbenzoate (R04985, EC 4.1.1.98). Catalysed by 4-hydroxy-3-polyprenylbenzoate decarboxylase: EKN56_19070; flavin prenyltransferase: EKN56_06150.
(4) 2-Polyprenylphenol <=> 2-Polyprenyl-6-hydroxyphenol. 2-Polyprenylphenol + NADPH + H+ + Oxygen <=> 2-Polyprenyl-6-hydroxyphenol + NADP+ + H2O (R08768, EC 1.14.13.240). Catalysed by 2-polyprenylphenol 6-hydroxylase: EKN56_02870.
(5) 2-Polyprenyl-6-hydroxyphenol <=> 2-Polyprenyl-6-methoxyphenol. 2-Polyprenyl-6-hydroxyphenol + S-Adenosyl-L-methionine <=> 2-Polyprenyl-6-methoxyphenol + S-Adenosyl-L-homocysteine (R08769, EC 2.1.1.222). Catalysed by 2-polyprenyl-6-hydroxyphenyl methylase / 3-demethylubiquinone-9 3-methyltransferase: ubiG (EKN56_05570).
(6) 2-Polyprenyl-6-methoxyphenol <=> 2-Methoxy-6-all-trans-polyprenyl-1,4-benzoquinol. 2-Polyprenyl-6-methoxyphenol + Oxygen <=> 2-Methoxy-6-all-trans-polyprenyl-1,4-benzoquinol + H2O (R12658, EC 1.14.13.-). Catalysed by 2-octaprenyl-6-methoxyphenol hydroxylase: EKN56_02865.
(7) 2-Methoxy-6-all-trans-polyprenyl-1,4-benzoquinol <=> 5-Methoxy-2-methyl-3-(all-trans-polyprenyl)benzene-1,4-diol. S-Adenosyl-L-methionine + 2-Methoxy-6-all-trans-polyprenyl-1,4-benzoquinol <=> S-Adenosyl-L-homocysteine + 5-Methoxy-2-methyl-3-(all-trans-polyprenyl)benzene-1,4-diol (R09737, EC 2.1.1.201). Catalysed by demethylmenaquinone methyltransferase / 2-methoxy-6-polyprenyl-1,4-benzoquinol methylase: ubiE.
(8) 5-Methoxy-2-methyl-3-(all-trans-polyprenyl)benzene-1,4-diol <=> 3-Demethylubiquinol. 5-Methoxy-2-methyl-3-(all-trans-polyprenyl)benzene-1,4-diol + Reduced acceptor + Oxygen <=> 3-Demethylubiquinol + Acceptor + H2O (R12067, EC 1.14.99.60). Catalysed by 3-demethoxyubiquinol 3-hydroxylase: EKN56_10870.
(9) 3-Demethylubiquinol <=> Ubiquinol. S-Adenosyl-L-methionine + 3-Demethylubiquinol <=> S-Adenosyl-L-homocysteine + Ubiquinol (R12657, EC 2.1.1.64). Catalysed by 2-polyprenyl-6-hydroxyphenyl methylase / 3-demethylubiquinone-9 3-methyltransferase: ubiG.

Deoxyribonucleotide biosynthesis, ADP/GDP/CDP/UDP => dATP/dGTP/dCTP/dUTP (module M00053, complete in this genome):
(1) ADP <=> dADP. dADP + Thioredoxin disulfide + H2O <=> Thioredoxin + ADP (R02017, EC 1.17.4.1). Catalysed by ribonucleoside-diphosphate reductase alpha chain: EKN56_05575; ribonucleoside-diphosphate reductase beta chain: EKN56_05580.
(2) dADP <=> dATP. ATP + dADP <=> ADP + dATP (R01137, EC 2.7.4.6). Catalysed by nucleoside-diphosphate kinase: EKN56_17620.
(3) New starting compound: GDP <=> dGDP. dGDP + Thioredoxin disulfide + H2O <=> GDP + Thioredoxin (R02019, EC 1.17.4.1). Catalysed by ribonucleoside-diphosphate reductase alpha chain: EKN56_05575; ribonucleoside-diphosphate reductase beta chain: EKN56_05580.
(4) dGDP <=> dGTP. ATP + dGDP <=> ADP + dGTP (R01857, EC 2.7.4.6). Catalysed by nucleoside-diphosphate kinase: EKN56_17620.
(5) New starting compound: CDP <=> dCDP. dCDP + Thioredoxin disulfide + H2O <=> Thioredoxin + CDP (R02024, EC 1.17.4.1). Catalysed by ribonucleoside-diphosphate reductase alpha chain: EKN56_05575; ribonucleoside-diphosphate reductase beta chain: EKN56_05580.
(6) dCDP <=> dCTP. ATP + dCDP <=> ADP + dCTP (R02326, EC 2.7.4.6). Catalysed by nucleoside-diphosphate kinase: EKN56_17620.
(7) New starting compound: UDP <=> dUDP. dUDP + Thioredoxin disulfide + H2O <=> Thioredoxin + UDP (R02018, EC 1.17.4.1). Catalysed by ribonucleoside-diphosphate reductase alpha chain: EKN56_05575; ribonucleoside-diphosphate reductase beta chain: EKN56_05580.
(8) dUDP <=> dUTP. ATP + dUDP <=> ADP + dUTP (R02331, EC 2.7.4.6). Catalysed by nucleoside-diphosphate kinase: EKN56_17620.

Gluconeogenesis, oxaloacetate => fructose-6P (module M00003, complete in this genome):
(1) Oxaloacetate <=> Phosphoenolpyruvate. ATP + Oxaloacetate <=> ADP + Phosphoenolpyruvate + CO2 (R00341, EC 4.1.1.49). Catalysed by phosphoenolpyruvate carboxykinase (ATP): pckA (EKN56_18860).
(2) Phosphoenolpyruvate <=> 2-Phospho-D-glycerate. 2-Phospho-D-glycerate <=> Phosphoenolpyruvate + H2O (R00658, EC 4.2.1.11). Catalysed by enolase 1/2/3: EKN56_12325.
(3) 2-Phospho-D-glycerate <=> 3-Phospho-D-glycerate (R01518, EC 5.4.2.11, 5.4.2.12). Catalysed by 2,3-bisphosphoglycerate-dependent phosphoglycerate mutase: EKN56_10315; 2,3-bisphosphoglycerate-independent phosphoglycerate mutase: EKN56_19395; 2,3-bisphosphoglycerate-dependent phosphoglycerate mutase: gpmB (EKN56_14290).
(4) 3-Phospho-D-glycerate <=> 3-Phospho-D-glyceroyl phosphate. ATP + 3-Phospho-D-glycerate <=> ADP + 3-Phospho-D-glyceroyl phosphate (R01512, EC 2.7.2.3). Catalysed by phosphoglycerate kinase: EKN56_02800.
(5) 3-Phospho-D-glyceroyl phosphate <=> D-Glyceraldehyde 3-phosphate. D-Glyceraldehyde 3-phosphate + Orthophosphate + NAD+ <=> 3-Phospho-D-glyceroyl phosphate + NADH + H+ (R01061, EC 1.2.1.12). Catalysed by glyceraldehyde 3-phosphate dehydrogenase (phosphorylating): gapA (EKN56_04900).
(6) D-Glyceraldehyde 3-phosphate <=> Glycerone phosphate (R01015, EC 5.3.1.1). Catalysed by triosephosphate isomerase (TIM): EKN56_19340.
(7) Glycerone phosphate + D-Glyceraldehyde 3-phosphate <=> D-Fructose 1,6-bisphosphate. D-Fructose 1,6-bisphosphate <=> Glycerone phosphate + D-Glyceraldehyde 3-phosphate (R01068, EC 4.1.2.13). Catalysed by fructose-bisphosphate aldolase, class II: fbaA (EKN56_02805), EKN56_14660.
(8) D-Fructose 1,6-bisphosphate <=> D-Fructose 6-phosphate. D-Fructose 1,6-bisphosphate + H2O <=> D-Fructose 6-phosphate + Orthophosphate (R00762, EC 3.1.3.11). Catalysed by fructose-1,6-bisphosphatase II: glpX (EKN56_00610); fructose-1,6-bisphosphatase I: EKN56_01825.

Siroheme biosynthesis, glutamyl-tRNA => siroheme (module M00846, complete in this genome):
(1) L-Glutamyl-tRNA(Glu) <=> (S)-4-Amino-5-oxopentanoate. Reaction R04109 (EKN56_09255), as in step 2 of module M00121.
(2) (S)-4-Amino-5-oxopentanoate <=> 5-Aminolevulinate. Reaction R02272 (hemL), as in step 3 of module M00121.
(3) 5-Aminolevulinate <=> Porphobilinogen. Reaction R00036 (hemB), as in step 4 of module M00121.
(4) Porphobilinogen <=> Hydroxymethylbilane. Reaction R00084 (hemC), as in step 5 of module M00121.
(5) Hydroxymethylbilane <=> Uroporphyrinogen III. Reaction R03165 (EKN56_01020), as in step 6 of module M00121.
(6) Uroporphyrinogen III <=> Precorrin 2. 2 S-Adenosyl-L-methionine + Uroporphyrinogen III <=> 2 S-Adenosyl-L-homocysteine + Precorrin 2 (R03194, EC 2.1.1.107). Catalysed by uroporphyrin-III C-methyltransferase / precorrin-2 dehydrogenase / sirohydrochlorin ferrochelatase: cobA (EKN56_11290); uroporphyrin-III C-methyltransferase: EKN56_01015.
(7) Precorrin 2 <=> Sirohydrochlorin. Precorrin 2 + NAD+ <=> Sirohydrochlorin + NADH + H+ (R03947, EC 1.3.1.76). Catalysed by uroporphyrin-III C-methyltransferase / precorrin-2 dehydrogenase / sirohydrochlorin ferrochelatase: cobA.
(8) Sirohydrochlorin <=> Siroheme. Siroheme + 2 H+ <=> Fe2+ + Sirohydrochlorin (R02864, EC 4.99.1.4). Catalysed by uroporphyrin-III C-methyltransferase / precorrin-2 dehydrogenase / sirohydrochlorin ferrochelatase: cobA.

Ubiquinone biosynthesis, O2-independent, prokaryotes, chorismate (+ polyprenyl-PP) => ubiquinol (module M00989, complete in this genome):
(1) Chorismate <=> 4-Hydroxybenzoate. Reaction R01302 (ubiC), as in step 1 of module M00117.
(2) 4-Hydroxybenzoate + all-trans-Polyprenyl diphosphate <=> 4-Hydroxy-3-polyprenylbenzoate. Reaction R05000 (EKN56_16630), as in step 2 of module M00117.
(3) 4-Hydroxy-3-polyprenylbenzoate <=> 2-Polyprenylphenol. Reaction R04985 (EKN56_19070, EKN56_06150), as in step 3 of module M00117.
(4) 2-Polyprenylphenol <=> 2-Polyprenyl-6-hydroxyphenol. 2-Polyprenylphenol + Prephenate + Acceptor <=> 2-Polyprenyl-6-hydroxyphenol + Phenylpyruvate + CO2 + Reduced acceptor (R13439, EC 1.97.1.15). Catalysed by 2-(all-trans-polyprenyl)phenol 6-hydroxylase (prephenate) UbiU: EKN56_02270; 2-(all-trans-polyprenyl)phenol 6-hydroxylase (prephenate) UbiV: EKN56_02265.
(5) 2-Polyprenyl-6-hydroxyphenol <=> 2-Polyprenyl-6-methoxyphenol. Reaction R08769 (ubiG), as in step 5 of module M00117.
(6) 2-Polyprenyl-6-methoxyphenol <=> 2-Methoxy-6-all-trans-polyprenyl-1,4-benzoquinol. 2-Polyprenyl-6-methoxyphenol + Prephenate + Acceptor <=> 2-Methoxy-6-all-trans-polyprenyl-1,4-benzoquinol + Phenylpyruvate + CO2 + Reduced acceptor (R13440, EC 1.97.1.15). Catalysed by 2-(all-trans-polyprenyl)phenol 6-hydroxylase (prephenate) UbiU: EKN56_02270; 2-(all-trans-polyprenyl)phenol 6-hydroxylase (prephenate) UbiV: EKN56_02265.
(7) 2-Methoxy-6-all-trans-polyprenyl-1,4-benzoquinol <=> 5-Methoxy-2-methyl-3-(all-trans-polyprenyl)benzene-1,4-diol. Reaction R09737 (ubiE), as in step 7 of module M00117.
(8) 5-Methoxy-2-methyl-3-(all-trans-polyprenyl)benzene-1,4-diol <=> 3-Demethylubiquinol. 5-Methoxy-2-methyl-3-(all-trans-polyprenyl)benzene-1,4-diol + Prephenate + Acceptor <=> 3-Demethylubiquinol + Phenylpyruvate + CO2 + Reduced acceptor (R13441, EC 1.97.1.15). Catalysed by 2-(all-trans-polyprenyl)phenol 6-hydroxylase (prephenate) UbiU: EKN56_02270; 2-(all-trans-polyprenyl)phenol 6-hydroxylase (prephenate) UbiV: EKN56_02265.
(9) 3-Demethylubiquinol <=> Ubiquinol. Reaction R12657 (ubiG), as in step 9 of module M00117.

PreQ1 biosynthesis, GTP => 7-Aminomethyl-7-deazaguanine (module M00988, complete in this genome):
(1) GTP <=> Formamidopyrimidine nucleoside triphosphate. Reaction R00428 (folE), as in step 1 of module M00126.
(2) Formamidopyrimidine nucleoside triphosphate <=> 2,5-Diaminopyrimidine nucleoside triphosphate. Reaction R05046 (folE), as in step 2 of module M00126.
(3) 2,5-Diaminopyrimidine nucleoside triphosphate <=> 2,5-Diamino-6-(5'-triphosphoryl-3',4'-trihydroxy-2'-oxopentyl)-amino-4-oxopyrimidine. Reaction R05048 (folE), as in step 3 of module M00126.
(4) 2,5-Diamino-6-(5'-triphosphoryl-3',4'-trihydroxy-2'-oxopentyl)-amino-4-oxopyrimidine <=> 7,8-Dihydroneopterin 3'-triphosphate. Reaction R04639 (folE), as in step 4 of module M00126.
(5) 7,8-Dihydroneopterin 3'-triphosphate <=> 6-Carboxy-5,6,7,8-tetrahydropterin. 7,8-Dihydroneopterin 3'-triphosphate + H2O <=> 6-Carboxy-5,6,7,8-tetrahydropterin + Acetaldehyde + Triphosphate (R09959, EC 4.1.2.50). Catalysed by 6-pyruvoyltetrahydropterin/6-carboxytetrahydropterin synthase: queD (EKN56_12315).
(6) 6-Carboxy-5,6,7,8-tetrahydropterin <=> 7-Carboxy-7-carbaguanine. 6-Carboxy-5,6,7,8-tetrahydropterin <=> 7-Carboxy-7-carbaguanine + Ammonia (R10002, EC 4.3.99.3). Catalysed by 7-carboxy-7-deazaguanine synthase: queE (EKN56_12320).
(7) 7-Carboxy-7-carbaguanine <=> 7-Cyano-7-carbaguanine. 2 ATP + Ammonia + 7-Carboxy-7-carbaguanine <=> 2 AMP + 2 Diphosphate + 7-Cyano-7-carbaguanine (R09978, EC 6.3.4.20). Catalysed by 7-cyano-7-deazaguanine synthase: queC (EKN56_06200).
(8) 7-Cyano-7-carbaguanine <=> 7-Aminomethyl-7-carbaguanine. 7-Aminomethyl-7-carbaguanine + 2 NADP+ <=> 7-Cyano-7-carbaguanine + 2 NADPH + 2 H+ (R07605, EC 1.7.1.13). Catalysed by 7-cyano-7-deazaguanine reductase: queF (EKN56_03975).

Shikimate pathway, phosphoenolpyruvate + erythrose-4P => chorismate (module M00022, complete in this genome):
(1) Phosphoenolpyruvate + D-Erythrose 4-phosphate <=> 2-Dehydro-3-deoxy-D-arabino-heptonate 7-phosphate. Phosphoenolpyruvate + D-Erythrose 4-phosphate + H2O <=> 2-Dehydro-3-deoxy-D-arabino-heptonate 7-phosphate + Orthophosphate (R01826, EC 2.5.1.54). Catalysed by 3-deoxy-7-phosphoheptulonate synthase: EKN56_07400, aroG (EKN56_10320), EKN56_17470.
(2) 2-Dehydro-3-deoxy-D-arabino-heptonate 7-phosphate <=> 3-Dehydroquinate. 2-Dehydro-3-deoxy-D-arabino-heptonate 7-phosphate <=> 3-Dehydroquinate + Orthophosphate (R03083, EC 4.2.3.4). Catalysed by 3-dehydroquinate synthase: EKN56_18800.
(3) 3-Dehydroquinate <=> 3-Dehydroshikimate. 3-Dehydroquinate <=> 3-Dehydroshikimate + H2O (R03084, EC 4.2.1.10). Catalysed by 3-dehydroquinate dehydratase II: aroQ (EKN56_16395).
(4) 3-Dehydroshikimate <=> Shikimate. Shikimate + NADP+ <=> 3-Dehydroshikimate + NADPH + H+ (R02413, EC 1.1.1.25). Catalysed by shikimate dehydrogenase: EKN56_18380.
(5) Shikimate <=> Shikimate 3-phosphate. ATP + Shikimate <=> ADP + Shikimate 3-phosphate (R02412, EC 2.7.1.71). Catalysed by shikimate kinase: aroK (EKN56_18805).
(6) Shikimate 3-phosphate <=> 5-O-(1-Carboxyvinyl)-3-phosphoshikimate. Phosphoenolpyruvate + Shikimate 3-phosphate <=> Orthophosphate + 5-O-(1-Carboxyvinyl)-3-phosphoshikimate (R03460, EC 2.5.1.19). Catalysed by 3-phosphoshikimate 1-carboxyvinyltransferase: aroA (EKN56_05060).
(7) 5-O-(1-Carboxyvinyl)-3-phosphoshikimate <=> Chorismate. 5-O-(1-Carboxyvinyl)-3-phosphoshikimate <=> Chorismate + Orthophosphate (R01714, EC 4.2.3.5). Catalysed by chorismate synthase: EKN56_11655.

Pyridoxal phosphate biosynthesis, erythrose-4P => pyridoxal-P (module M00124, complete in this genome):
(1) D-Erythrose 4-phosphate <=> 4-Phospho-D-erythronate. D-Erythrose 4-phosphate + NAD+ + H2O <=> 4-Phospho-D-erythronate + NADH + H+ (R01825, EC 1.2.1.72). Catalysed by D-erythrose 4-phosphate dehydrogenase: EKN56_17290.
(2) 4-Phospho-D-erythronate <=> 2-Oxo-3-hydroxy-4-phosphobutanoate. 4-Phospho-D-erythronate + NAD+ <=> 2-Oxo-3-hydroxy-4-phosphobutanoate + NADH + H+ (R04210, EC 1.1.1.290). Catalysed by erythronate-4-phosphate dehydrogenase: pdxB (EKN56_06195).
(3) 2-Oxo-3-hydroxy-4-phosphobutanoate <=> O-Phospho-4-hydroxy-L-threonine. O-Phospho-4-hydroxy-L-threonine + 2-Oxoglutarate <=> 2-Oxo-3-hydroxy-4-phosphobutanoate + L-Glutamate (R05085, EC 2.6.1.52). Catalysed by phosphoserine aminotransferase: serC (EKN56_05070).
(4) O-Phospho-4-hydroxy-L-threonine <=> 2-Amino-3-oxo-4-phosphonooxybutyrate. O-Phospho-4-hydroxy-L-threonine + NAD+ <=> 2-Amino-3-oxo-4-phosphonooxybutyrate + NADH + H+ (R05681, EC 1.1.1.262). Catalysed by 4-hydroxythreonine-4-phosphate dehydrogenase: pdxA (EKN56_14100), EKN56_14740.
(5) 2-Amino-3-oxo-4-phosphonooxybutyrate <=> 3-Amino-2-oxopropyl phosphate. 2-Amino-3-oxo-4-phosphonooxybutyrate <=> 3-Amino-2-oxopropyl phosphate + CO2 (R07406, EC 1.1.1.262). Catalysed by 4-hydroxythreonine-4-phosphate dehydrogenase: pdxA, EKN56_14740.
(6) 3-Amino-2-oxopropyl phosphate <=> Pyridoxine phosphate. 3-Amino-2-oxopropyl phosphate + 1-Deoxy-D-xylulose 5-phosphate <=> Pyridoxine phosphate + Orthophosphate + 2 H2O (R05838, EC 2.6.99.2). Catalysed by pyridoxine 5-phosphate synthase: EKN56_12355.
(7) Pyridoxine phosphate <=> Pyridoxal phosphate. Pyridoxine phosphate + Oxygen <=> Hydrogen peroxide + Pyridoxal phosphate (R00278, EC 1.4.3.5). Catalysed by pyridoxamine 5'-phosphate oxidase: pdxH (EKN56_08475).

UDP-MurNAc biosynthesis, Fru-6P => UDP-MurNAc (module M00995, complete in this genome):
(1) D-Fructose 6-phosphate <=> D-Glucosamine 6-phosphate. L-Glutamine + D-Fructose 6-phosphate <=> L-Glutamate + D-Glucosamine 6-phosphate (R00768, EC 2.6.1.16). Catalysed by glutamine---fructose-6-phosphate transaminase (isomerizing): glmS (EKN56_20310).
(2) D-Glucosamine 6-phosphate <=> alpha-D-Glucosamine 1-phosphate. alpha-D-Glucosamine 1-phosphate <=> D-Glucosamine 6-phosphate (R02060, EC 5.4.2.10). Catalysed by phosphoglucosamine mutase: EKN56_01925.
(3) alpha-D-Glucosamine 1-phosphate <=> N-Acetyl-alpha-D-glucosamine 1-phosphate. Acetyl-CoA + alpha-D-Glucosamine 1-phosphate <=> CoA + N-Acetyl-alpha-D-glucosamine 1-phosphate (R05332, EC 2.3.1.157). Catalysed by bifunctional UDP-N-acetylglucosamine pyrophosphorylase / glucosamine-1-phosphate N-acetyltransferase: glmU (EKN56_20315).
(4) N-Acetyl-alpha-D-glucosamine 1-phosphate <=> UDP-N-acetyl-alpha-D-glucosamine. UTP + N-Acetyl-alpha-D-glucosamine 1-phosphate <=> Diphosphate + UDP-N-acetyl-alpha-D-glucosamine (R00416, EC 2.7.7.23). Catalysed by bifunctional UDP-N-acetylglucosamine pyrophosphorylase / glucosamine-1-phosphate N-acetyltransferase: glmU.
(5) UDP-N-acetyl-alpha-D-glucosamine <=> UDP-N-acetyl-3-(1-carboxyvinyl)-D-glucosamine. Phosphoenolpyruvate + UDP-N-acetyl-alpha-D-glucosamine <=> UDP-N-acetyl-3-(1-carboxyvinyl)-D-glucosamine + Orthophosphate (R00660, EC 2.5.1.7). Catalysed by UDP-N-acetylglucosamine 1-carboxyvinyltransferase: murA (EKN56_16145).
(6) UDP-N-acetyl-3-(1-carboxyvinyl)-D-glucosamine <=> UDP-N-acetylmuramate. UDP-N-acetylmuramate + NAD+ <=> UDP-N-acetyl-3-(1-carboxyvinyl)-D-glucosamine + NADH + H+ (R03191, EC 1.3.1.98). Catalysed by UDP-N-acetylmuramate dehydrogenase: EKN56_18170. Alternatively: UDP-N-acetylmuramate + NADP+ <=> UDP-N-acetyl-3-(1-carboxyvinyl)-D-glucosamine + NADPH + H+ (R03192, EC 1.3.1.98). Catalysed by UDP-N-acetylmuramate dehydrogenase: EKN56_18170.

Tryptophan biosynthesis, chorismate => tryptophan (module M00023, complete in this genome):
(1) Chorismate <=> Anthranilate. Chorismate + Ammonia <=> Anthranilate + Pyruvate + H2O (R00985, EC 4.1.3.27). Catalysed by anthranilate synthase component I: EKN56_08650; anthranilate synthase component II: EKN56_08655. Alternatively: Chorismate + L-Glutamine <=> Anthranilate + Pyruvate + L-Glutamate (R00986, EC 4.1.3.27). Catalysed by anthranilate synthase component I: EKN56_08650; anthranilate synthase component II: EKN56_08655.
(2) Anthranilate <=> N-(5-Phospho-D-ribosyl)anthranilate. N-(5-Phospho-D-ribosyl)anthranilate + Diphosphate <=> Anthranilate + 5-Phospho-alpha-D-ribose 1-diphosphate (R01073, EC 2.4.2.18). Catalysed by anthranilate phosphoribosyltransferase: trpD (EKN56_08660).
(3) N-(5-Phospho-D-ribosyl)anthranilate <=> 1-(2-Carboxyphenylamino)-1-deoxy-D-ribulose 5-phosphate (R03509, EC 5.3.1.24). Catalysed by indole-3-glycerol phosphate synthase / phosphoribosylanthranilate isomerase: trpF (EKN56_08665).
(4) 1-(2-Carboxyphenylamino)-1-deoxy-D-ribulose 5-phosphate <=> Indoleglycerol phosphate. 1-(2-Carboxyphenylamino)-1-deoxy-D-ribulose 5-phosphate <=> Indoleglycerol phosphate + CO2 + H2O (R03508, EC 4.1.1.48). Catalysed by indole-3-glycerol phosphate synthase / phosphoribosylanthranilate isomerase: trpF.
(5) Indoleglycerol phosphate <=> L-Tryptophan. L-Serine + Indoleglycerol phosphate <=> L-Tryptophan + D-Glyceraldehyde 3-phosphate + H2O (R02722, EC 4.2.1.20). Catalysed by tryptophan synthase alpha chain: EKN56_08675; tryptophan synthase beta chain: trpB (EKN56_08670).

Pyrimidine deoxyribonucleotide biosynthesis, UDP => dTTP (module M00938, complete in this genome):
(1) UDP <=> dUDP. Reaction R02018 (EKN56_05575, EKN56_05580), as in step 7 of module M00053.
(2) dUDP <=> dUTP. Reaction R02331 (EKN56_17620), as in step 8 of module M00053.
(3) dUTP <=> dUMP. dUTP + H2O <=> dUMP + Diphosphate (R02100, EC 3.6.1.23). Catalysed by dUTP diphosphatase: EKN56_19500.
(4) dUMP <=> dTMP. dUMP + 5,10-Methylenetetrahydrofolate <=> Dihydrofolate + dTMP (R02101, EC 2.1.1.45). Catalysed by thymidylate synthase: EKN56_03835.
(5) dTMP <=> dTDP. ATP + dTMP <=> ADP + dTDP (R02094, EC 2.7.4.9). Catalysed by dTMP kinase: EKN56_08575.
(6) dTDP <=> dTTP. ATP + dTDP <=> ADP + dTTP (R02093, EC 2.7.4.6). Catalysed by nucleoside-diphosphate kinase: EKN56_17620.

Ornithine biosynthesis, glutamate => ornithine (module M00028, complete in this genome):
(1) L-Glutamate <=> N-Acetyl-L-glutamate. Acetyl-CoA + L-Glutamate <=> CoA + N-Acetyl-L-glutamate (R00259, EC 2.3.1.1). Catalysed by amino-acid N-acetyltransferase: EKN56_03890.
(2) N-Acetyl-L-glutamate <=> N-Acetyl-L-glutamate 5-phosphate. ATP + N-Acetyl-L-glutamate <=> ADP + N-Acetyl-L-glutamate 5-phosphate (R02649, EC 2.7.2.8). Catalysed by acetylglutamate kinase: argB (EKN56_00725).
(3) N-Acetyl-L-glutamate 5-phosphate <=> N-Acetyl-L-glutamate 5-semialdehyde. N-Acetyl-L-glutamate 5-semialdehyde + Orthophosphate + NADP+ <=> N-Acetyl-L-glutamate 5-phosphate + NADPH + H+ (R03443, EC 1.2.1.38). Catalysed by N-acetyl-gamma-glutamyl-phosphate reductase: argC (EKN56_00720).
(4) N-Acetyl-L-glutamate 5-semialdehyde <=> N-Acetylornithine. N-Acetylornithine + 2-Oxoglutarate <=> N-Acetyl-L-glutamate 5-semialdehyde + L-Glutamate (R02283, EC 2.6.1.11). Catalysed by acetylornithine/N-succinyldiaminopimelate aminotransferase: EKN56_18690.
(5) N-Acetylornithine <=> L-Ornithine. N-Acetylornithine + H2O <=> Acetate + L-Ornithine (R00669, EC 3.5.1.16). Catalysed by acetylornithine deacetylase: EKN56_00715.

Guanine ribonucleotide biosynthesis, IMP => GDP,GTP (module M00050, complete in this genome):
(1) IMP <=> Xanthosine 5'-phosphate. IMP + NAD+ + H2O <=> Xanthosine 5'-phosphate + NADH + H+ (R01130, EC 1.1.1.205). Catalysed by IMP dehydrogenase: guaB (EKN56_17555).
